A KEGG organism pathway
Organism: Ornithobacterium rhinotracheale ORT-UMN 88 (Prokaryotes > Bacteria > Bacteroidota > Ornithobacterium)
Derived from the reference map by orthology, which does not show that the pathway is active here.

Genes
Q785_00020: membrane protein [K02557]
Q785_09780: RNA polymerase sigma factor rpoD [K03086]
Q785_00930: RNA polymerase sigma54 factor [K03092]

Name of this pathway: Flagellar assembly - Ornithobacterium rhinotracheale ORT-UMN 88
KEGG pathway ori02040
Class: Cellular Processes > Cell motility
